Glycosphingolipid biosynthesis-globo series in Homo sapiens
Subsystem of ecModel (SysBioChalmers/EnzymeConstrained_humanModels), a genome-scale metabolic model of Homo sapiens. It holds 13 reactions and 11 genes.

1. (No1) (HMR_0801No1)
   LacCer pool [cytosol] + UDP-galactose [cytosol] + 4444.44 prot_Q9NPC4 [extracellular] => globotriaosylceramide [cytosol] + H+ [cytosol] + UDP [cytosol]
   Genes: A4GALT

2. (No1) (HMR_0803No1)
   globotriaosylceramide [cytosol] + H2O [cytosol] + 2.7778e-11 prot_P06280 [extracellular] => galactose [cytosol] + LacCer pool [cytosol]
   Genes: GLA

3. (arm) (arm_HMR_0807)
   globoside + H2O => pmet_HMR_0807  (cytosol)
   Genes: HEXB or HEXD or HEXA

4. (No1) (HMR_0807No1)
   2.0032e-07 prot_P07686 [extracellular] + pmet_HMR_0807 [cytosol] => globotriaosylceramide [cytosol] + N-acetylgalactosamine [cytosol]
   Genes: HEXB

5. (No2) (HMR_0807No2)
   2.0032e-07 prot_Q8WVB3 [extracellular] + pmet_HMR_0807 [cytosol] => globotriaosylceramide [cytosol] + N-acetylgalactosamine [cytosol]
   Genes: HEXD

6. (No3) (HMR_0807No3)
   2.0032e-07 prot_P06865 [extracellular] + pmet_HMR_0807 [cytosol] => globotriaosylceramide [cytosol] + N-acetylgalactosamine [cytosol]
   Genes: HEXA

7. (No1) (HMR_0809No1)
   globoside [cytosol] + UDP-galactose [cytosol] + 5.4616e-08 prot_Q9Y2C3 [extracellular] => galactosylgloboside [cytosol] + H+ [cytosol] + UDP [cytosol]
   Genes: B3GALT5

8. (arm) (arm_HMR_0812)
   CMP-N-acetylneuraminate + galactosylgloboside => pmet_HMR_0812  (cytosol)
   Genes: ST3GAL1 or ST3GAL4 or ST3GAL2

9. (No1) (HMR_0812No1)
   8.6806e-06 prot_Q11201 [extracellular] + pmet_HMR_0812 [cytosol] => CMP [cytosol] + monosialylgalactosylgloboside [cytosol]
   Genes: ST3GAL1

10. (No2) (HMR_0812No2)
   0.00047081 prot_Q11206 [extracellular] + pmet_HMR_0812 [cytosol] => CMP [cytosol] + monosialylgalactosylgloboside [cytosol]
   Genes: ST3GAL4

11. (No3) (HMR_0812No3)
   8.6806e-06 prot_Q16842 [extracellular] + pmet_HMR_0812 [cytosol] => CMP [cytosol] + monosialylgalactosylgloboside [cytosol]
   Genes: ST3GAL2

12. (No1) (HMR_0810No1)
   globoside [cytosol] + UDP-N-acetyl-D-galactosamine [cytosol] + 8.0051e-05 prot_Q8N5D6 [extracellular] => H+ [cytosol] + IV3GalNAca-Gb4Cer [cytosol] + UDP [cytosol]
   Genes: GBGT1

13. (No1) (HMR_0811No1)
   H2O [cytosol] + IV3GalNAca-Gb4Cer [cytosol] + 1.7042e-05 prot_P17050 [extracellular] => globoside [cytosol] + N-acetylgalactosamine [cytosol]
   Genes: NAGA

Genes: A4GALT, GLA, HEXB, HEXD, HEXA, B3GALT5, GBGT1, NAGA, ST3GAL1, ST3GAL4, ST3GAL2